Pantothenate and CoA biosynthesis in an organism or community that the file does not name
Subsystem of 2025-01-08_Scott_draft-model-from-KBase-MSP-gapfilled (C-CoMP-STC/GEM-mit1002), a genome-scale metabolic model of an organism or community that the file does not name. It holds 10 reactions and 6 genes.
The model file names no subsystems; reactions are grouped by the subsystem or pathway that their identifiers have in BiGG, VMH, KEGG or MetaCyc, so a group may be only a fragment of its pathway.

- CoA + apo-ACP ⇌ Adenosine 3-5-bisphosphate + ACP in the cytosol. CoA:apo-[acyl-carrier-protein] pantetheinephosphotransferase (EC 2.7.8.7, 2.7.8.-), encoded by 772_gene.
- H2O + 3-Methyl-2-oxobutanoate + 5-10-Methylenetetrahydrofolate ⇌ Tetrahydrofolate + 2-Dehydropantoate in the cytosol. 5,10-Methylenetetrahydrofolate:3-methyl-2-oxobutanoate hydroxymethyltransferase (EC 2.1.2.11), encoded by 3573_gene.
- NADP + Pantoate ⇌ NADPH + H+ + 2-Dehydropantoate in the cytosol. (R)-Pantoate:NADP+ 2-oxidoreductase (EC 1.1.1.169), encoded by 1998_gene and 1304_gene.
- NADPH + H+ + ALCTT ⇌ NADP + 2,3-Dihydroxy-isovalerate in the cytosol. 2,3-Dihydroxy-3-methylbutanoate:NADP+ oxidoreductase (isomerizing) (EC 1.1.1.86), encoded by 3924_gene.
- H2O + PAN → beta-Alanine + Pantoate in the cytosol. Pantothenate amidohydrolase (EC 3.5.1.22), no gene assigned.
- ATP + PAN → ADP + H+ + 4-phosphopantothenate in the cytosol. ATP:pantothenate 4'-phosphotransferase (EC 2.7.1.33), no gene assigned.
- 4-phosphopantothenate + ATP + L-Cysteine → (R)-4'-Phosphopantothenoyl-L-cysteine + PPi + AMP + 2 H+ in the cytosol. (R)-4'-Phosphopantothenate:L-cysteine ligase (EC 6.3.2.5, 6.3.2.51), no gene assigned.
- H+ + (R)-4'-Phosphopantothenoyl-L-cysteine → CO2 + Phosphopantetheine in the cytosol. N-[(R)-4'-Phosphopantothenoyl]-L-cysteine carboxy-lyase (EC 4.1.1.36), no gene assigned.
- Phosphopantetheine + ATP → PPi + Dephospho-CoA in the cytosol. ATP:pantetheine-4'-phosphate adenylyltransferase (EC 2.7.7.3), no gene assigned.
- ATP + Dephospho-CoA → ADP + CoA + H+ in the cytosol. ATP:dephospho-CoA 3'-phosphotransferase (EC 2.7.1.24), encoded by 2909_gene.

Genes: 2909_gene, 772_gene, 1998_gene, 1304_gene, 3573_gene, 3924_gene